Glyoxylate and dicarboxylate metabolism in Bifidobacterium bifidum (strain S17)
Subsystem of Path2Models BMID000000140442, a genome-scale metabolic model of Bifidobacterium bifidum (strain S17). It holds 15 reactions and 19 genes.
The model assigns no subsystems; reactions are grouped by the KEGG pathway of their KEGG reaction, so a group may be only a fragment of its pathway. Arrows are two-way because the pipeline did not curate directions.

1. isocitrate hydro-lyase (cis-aconitate-forming) (MNXR30609_i), EC 4.2.1.3
   H2O + cis-aconitate(3-) ⇌ isocitrate(3-)  (intracellular)
   Genes: BBIF_0644
   KEGG R01900

2. citrate hydro-lyase (cis-aconitate-forming) (MNXR443_i), EC 4.2.1.3, 4.2.1.4
   H2O + cis-aconitate(3-) ⇌ citrate  (intracellular)
   Genes: BBIF_0644 or MetaCyc_GH1R_664_MONOMER
   KEGG R01325

3. acetyl-CoA:oxaloacetate C-acetyltransferase (thioester-hydrolysing) (MNXR1298_i), EC 2.3.3.1, 2.3.3.3, 4.1.3.7
   H2O + acetyl-CoA(4-) + oxaloacetate ⇌ H(+) + CoA + citrate  (intracellular)
   Genes: BBIF_1333 or MetaCyc_GH1R_1373_MONOMER
   KEGG R00351

4. L-Glutamate:ammonia ligase (ADP-forming) (MNXR32767_i), EC 6.3.1.2
   H(+) + L-glutamine zwitterion + ADP + phosphate ⇌ NH4(+) + ATP + L-glutamate  (intracellular)
   Genes: BBIF_0556 or BBIF_0719 or MetaCyc_GH1R_576_MONOMER or MetaCyc_GH1R_739_MONOMER
   KEGG R00253

5. glycine synthase (MNXR2758_i), EC 1.4.4.2, 1.8.1.4, 2.1.2.10
   glycine + (6S)-5,6,7,8-tetrahydrofolate + NAD(+) ⇌ NADH(2-) + CO(2) + NH4(+) + (6R)-5,10-methylenetetrahydrofolate  (intracellular)
   Genes: BBIF_0420 or MetaCyc_GH1R_1506_MONOMER
   KEGG R01221

6. 5,10-Methylenetetrahydrofolate:glycine hydroxymethyltransferase (MNXR2619_i), EC 2.1.2.1
   (6R)-5,10-methylenetetrahydrofolate + H2O + glycine ⇌ L-serine + (6S)-5,6,7,8-tetrahydrofolate  (intracellular)
   KEGG R00945

7. L-Serine:glyoxylate aminotransferase (MNXR5465_i), EC 2.6.1.45
   L-serine + glyoxylate ⇌ glycine + 3-hydroxypyruvate  (intracellular)
   KEGG R00588

8. D-Glycerate:NADP+ 2-oxidoreductase (MNXR3016_i), EC 1.1.1.79, 1.1.1.81, 1.1.1.92
   H(+) + 3-hydroxypyruvate + NADPH ⇌ D-glycerate + NADP(+)  (intracellular)
   KEGG R01392

9. ATP:(R)-glycerate 3-phosphotransferase (MNXR2756_i), EC 2.7.1.31
   H(+) + 3-phospho-D-glycerate + ADP ⇌ D-glycerate + ATP  (intracellular)
   Genes: BBIF_1326 or MetaCyc_GH1R_1366_MONOMER
   KEGG R01514

10. 10-Formyltetrahydrofolate amidohydrolase (MNXR2317_i), EC 3.5.1.10
   H2O + 10-formyltetrahydrofolate(2-) ⇌ H(+) + formate + (6S)-5,6,7,8-tetrahydrofolate  (intracellular)
   KEGG R00944

11. 1,2-Ethanediol:NAD+ oxidoreductase (MNXR14888_i), EC 1.1.1.77
   H(+) + NADH(2-) + glycolaldehyde ⇌ ethylene glycol + NAD(+)  (intracellular)
   Genes: BBIF_1397 or MetaCyc_GH1R_1439_MONOMER
   KEGG R01781

12. (S)-malate:NAD+ oxidoreductase (MNXR3464_i), EC 1.1.1.299, 1.1.1.37, 1.1.1.38
   H(+) + NADH(2-) + oxaloacetate ⇌ NAD(+) + (S)-malate  (intracellular)
   Genes: MetaCyc_GH1R_1009_MONOMER or MetaCyc_GH1R_584_MONOMER
   KEGG R00342

13. (S)-Malate:CoA ligase (ADP-forming) (MNXR9750_i), EC 6.2.1.9
   CoA + ATP + (S)-malate ⇌ (S)-malyl-CoA + ADP + phosphate  (intracellular)
   Genes: MetaCyc_GH1R_980_MONOMER
   KEGG R01256

14. (3S)-3-carboxy-3-hydroxypropanoyl-CoA glyoxylate-lyase (acetyl-CoA-forming) (MNXR7109_i), EC 4.1.3.24
   acetyl-CoA(4-) + glyoxylate ⇌ (S)-malyl-CoA  (intracellular)
   KEGG R00473

15. 2-Phosphoglycolate phosphohydrolase (MNXR4193_i), EC 3.1.3.18
   H2O + 2-phosphonatoglycolate(3-) ⇌ glycolate + phosphate  (intracellular)
   Genes: BBIF_0929 or MetaCyc_GH1R_954_MONOMER
   KEGG R01334